Valine, leucine and isoleucine biosynthesis in Bacillus subtilis subsp. subtilis str. 168
Subsystem of Bacillus_subtilis_subsp._subtilis_str._168_SEED_model (yw595/SEED), a genome-scale metabolic model of Bacillus subtilis subsp. subtilis str. 168. It holds 6 reactions and 7 genes.
The model file names no subsystems; reactions are grouped by the subsystem or pathway that their identifiers have in BiGG, VMH, KEGG or MetaCyc, so a group may be only a fragment of its pathway.

1. (R)-2,3-Dihydroxy-3-methylpentanoate hydro-lyase (rxn03437), EC 4.2.1.9
   2,3-Dihydroxy-3-methylvalerate -> H2O + 3MOP  (cytosol)
   Genes: peg.2193

2. 3-Isopropylmalate hydro-lyase (rxn02811), EC 4.2.1.33
   3-Isopropylmalate <-> H2O + 2-Isopropylmaleate  (cytosol)
   Genes: peg.2829 and peg.2828

3. 3-Isopropylmalate:NAD+ oxidoreductase (rxn03062), EC 1.1.1.85
   NAD + 3-Isopropylmalate <-> NADH + H+ + 2-isopropyl-3-oxosuccinate  (cytosol)
   Genes: X17

4. 2-Oxo-4-methyl-3-carboxypentanoate decarboxylation (rxn01208)
   H+ + 2-isopropyl-3-oxosuccinate -> CO2 + 4MOP  (cytosol)
   Genes: unknown gene

5. 3-Carboxy-3-hydroxy-4-methylpentanoate 3-methyl-2-oxobutanoate-lyase (rxn00902), EC 4.1.3.12
   H2O + Acetyl-CoA + 3-Methyl-2-oxobutanoate -> CoA + H+ + 2-Isopropylmalate  (cytosol)
   Genes: peg.2831

6. 2-aceto-2-hydroxybutanoate synthase (rxn08043), EC 4.1.3.18
   Pyruvate + H+ + 2-Oxobutyrate -> CO2 + 2-Aceto-2-hydroxybutanoate  (cytosol)
   Genes: peg.2834 and ilvH